One subsystem of AGORA2 Paeniclostridium sordellii 8483, a genome-scale metabolic model of Paeniclostridium sordellii 8483, version 2.01: 4 reactions and 5 genes.
Reactions are grouped by the subsystem they have in other AGORA2 strains.

- Dimethylallyl diphosphate + Isopentenyl diphosphate → Geranyl diphosphate + Diphosphate in the cytoplasm. Dimethylallyltranstransferase (EC 2.5.1.1), encoded by Paeniclostridium_sordellii_8483__.RAST.CDS.28 and unknown genes.
- Geranyl diphosphate + Isopentenyl diphosphate → Farnesyl diphosphate + Diphosphate in the cytoplasm. Geranyltranstransferase (EC 2.5.1.10), encoded by Paeniclostridium_sordellii_8483__.RAST.CDS.28 and unknown genes.
- Farnesyl diphosphate + Isopentenyl diphosphate → 2-trans,6-trans,10-trans-geranylgeranyl diphosphate(3-) + Diphosphate in the cytoplasm. Farnesyltranstransferase (EC 2.5.1.29), encoded by Paeniclostridium_sordellii_8483__.RAST.CDS.1303 or Paeniclostridium_sordellii_8483__.RAST.CDS.2997.
- Farnesyl diphosphate + Isopentenyl diphosphate → Diphosphate + trans,trans,cis-Geranylgeranyl diphosphate in the cytoplasm. Farnesyltranstransferase (Trans, Trans, Cis-Geranylgeranyl Diphosphate-Generating) (EC 2.5.1.-), encoded by Paeniclostridium_sordellii_8483__.RAST.CDS.575 or Paeniclostridium_sordellii_8483__.RAST.CDS.169.

Genes: Paeniclostridium_sordellii_8483__.RAST.CDS.28, Paeniclostridium_sordellii_8483__.RAST.CDS.1303, Paeniclostridium_sordellii_8483__.RAST.CDS.2997, Paeniclostridium_sordellii_8483__.RAST.CDS.575, Paeniclostridium_sordellii_8483__.RAST.CDS.169

Subsystem: Cholesterol metabolism